Path2Models BMID000000141100: Biotin metabolism
Organism: Dickeya dadantii (strain Ech703)
19 reactions and 19 genes.
The model assigns no subsystems; reactions are grouped by the KEGG pathway of their KEGG reaction, so a group may be only a fragment of its pathway. Arrows are two-way because the pipeline did not curate directions.

- H(+) + AMP + Holo-[carboxylase] <=> biotinyl-5'-AMP + Apo-[carboxylase] in the intracellular. Biotinyl-5'-AMP:apo-[carboxylase] ligase (AMP-forming) (EC 6.3.4.10, 6.3.4.11, 6.3.4.15, 6.3.4.9), encoded by Dd703_3740.
- H(+) + ATP + biotin <=> diphosphate(3-) + biotinyl-5'-AMP in the intracellular. biotin:CoA ligase (AMP-forming) (EC 6.2.1.11, 6.3.4.10, 6.3.4.11, 6.3.4.15, 6.3.4.9), encoded by Dd703_3740.
- diphosphate(3-) + AMP + pimeloyl-CoA(5-) <=> CoA + pimelate(2-) + ATP in the intracellular. 6-Carboxyhyxanoate:CoA ligase (AMP-forming) (EC 6.2.1.14), encoded by MetaCyc_GHJU_2484_MONOMER.
- 3 H(+) + dethiobiotin(1-) + ADP + phosphate <=> 7,8-diaminononanoate cation + CO(2) + ATP in the intracellular. 7,8-Diaminononanoate:carbon-dioxide cyclo-ligase (EC 6.3.3.3), encoded by Dd703_1895 or Dd703_2439 or MetaCyc_GHJU_1935_MONOMER or MetaCyc_GHJU_2482_MONOMER.
- H(+) + L-alanine zwitterion + pimeloyl-CoA(5-) <=> 8-amino-7-oxononanoic acid zwitterion + CoA + CO(2) in the intracellular. 6-Carboxyhexanoyl-CoA:L-alanine C-carboxyhexanoyltransferase (decarboxylating) (EC 2.3.1.47), encoded by Dd703_2441 or MetaCyc_GHJU_2484_MONOMER.
- 8-amino-7-oxononanoic acid zwitterion + S-adenosyl-L-methionine <=> 7,8-diaminononanoate cation + S-adenosyl-4-methylthio-2-oxobutanoate in the intracellular. S-Adenosyl-L-methionine:8-amino-7-oxononanoate aminotransferase (EC 2.6.1.62), encoded by Dd703_2443 or MetaCyc_GHJU_2486_MONOMER.
- 8-amino-7-oxononanoic acid zwitterion + CO(2) + holo-[acyl-carrier protein] <=> Pimelyl-[acyl-carrier protein] + L-alanine zwitterion in the intracellular. RXN-11484.c (EC 2.3.1.47), encoded by Dd703_2441.
- Pimelyl-[acyl-carrier protein] + methanol <=> Pimelyl-[acyl-carrier protein] methyl ester + H2O in the intracellular. pimelyl-[acyl-carrier protein] methyl ester hydrolase (EC 3.1.1.85), encoded by Dd703_0318.
- H(+) + NADPH + Enoylpimeloyl-[acp] methyl ester <=> Pimelyl-[acyl-carrier protein] methyl ester + NADP(+) in the intracellular. pimelyl-[acyl-carrier protein]-methyl-ester:NADP+ oxidoreductase (EC 1.3.1.10), encoded by Dd703_1713.
- H(+) + NADPH + 3-Ketoglutaryl-[acp] methyl ester <=> NADP(+) + 3-Hydroxyglutaryl-[acp] methyl ester in the intracellular. 3-hydroxyglutaryl-[acp]-methyl-ester:NADP+ oxidoreductase (EC 1.1.1.100), encoded by Dd703_1587 or Dd703_1811.
- H2O + Enoylglutaryl-[acp] methyl ester <=> 3-Hydroxyglutaryl-[acp] methyl ester in the intracellular. 3-hydroxyglutaryl-[acp]-methyl-ester hydro-lyase (EC 4.2.1.59), encoded by Dd703_2969.
- H(+) + NADPH + Enoylglutaryl-[acp] methyl ester <=> NADP(+) + Glutaryl-[acp] methyl ester in the intracellular. glutaryl-[acp]-methyl-ester:NADP+ oxidoreductase (EC 1.3.1.10), encoded by Dd703_1713.
- CO(2) + holo-[acyl-carrier protein] + 3-Ketopimeloyl-[acp] methyl ester <=> carboxyacetyl-[acyl-carrier protein] + Glutaryl-[acp] methyl ester in the intracellular. glutaryl-[acp]-methyl-ester:malonyl-[acyl-carrier protein] C-acyltransferase (decarboxylating) (EC 2.3.1.179, 2.3.1.41), encoded by Dd703_2585 or Dd703_1589.
- H(+) + S-adenosyl-L-homocysteine + Malonyl-[acp] methyl ester <=> S-adenosyl-L-methionine + carboxyacetyl-[acyl-carrier protein] in the intracellular. S-adenosyl-L-methionine:malonyl-CoA O-methyltransferase (EC 2.1.1.197), encoded by Dd703_2440.
- 2 H(+) + dethiobiotin(1-) + 2 S-adenosyl-L-methionine + 2 e(-) + a sulfur acceptor <=> biotin + 2 5'-deoxyadenosine + 2 L-methionine zwitterion in the intracellular. dethiobiotin:sulfur sulfurtransferase (EC 2.8.1.6), encoded by Dd703_2442.
- H2O + biotin + NADP(+) <=> H(+) + biotinate sulfoxide + NADPH in the intracellular. Biotin sulfoxide reductase (EC 1.-.-.-), encoded by Dd703_3160.
- CO(2) + holo-[acyl-carrier protein] + 3-Ketoglutaryl-[acp] methyl ester <=> carboxyacetyl-[acyl-carrier protein] + Malonyl-[acp] methyl ester in the intracellular. malonyl-[acyl-carrier protein]-methyl-ester:malonyl-[acyl-carrier protein] C-acyltransferase (EC 2.3.1.179, 2.3.1.41), encoded by Dd703_2585 or Dd703_1589.
- H(+) + NADPH + 3-Ketopimeloyl-[acp] methyl ester <=> NADP(+) + 3-Hydroxypimeloyl-[acp] methyl ester in the intracellular. 3-hydroxypimeloyl-[acp]-methyl-ester:NADP+ oxidoreductase (EC 1.1.1.100), encoded by Dd703_1587 or Dd703_1811.
- H2O + Enoylpimeloyl-[acp] methyl ester <=> 3-Hydroxypimeloyl-[acp] methyl ester in the intracellular. 3-hydroxypimeloyl-[acp]-methyl-ester hydro-lyase (EC 4.2.1.59), encoded by Dd703_2969.

Genes: Dd703_3740, Dd703_2442, Dd703_1895, Dd703_2439, MetaCyc_GHJU_1935_MONOMER, MetaCyc_GHJU_2482_MONOMER, Dd703_2443, MetaCyc_GHJU_2486_MONOMER, Dd703_2441, MetaCyc_GHJU_2484_MONOMER, Dd703_0318, Dd703_2440, Dd703_1587, Dd703_1811, Dd703_2969, Dd703_1713, Dd703_2585, Dd703_1589, Dd703_3160